Exchange and demand reactions in Gardnerella vaginalis
Subsystem of 2702.157 (emmamglass/ProbioticsAndWomensHealth), a genome-scale metabolic model of Gardnerella vaginalis. It holds 51 reactions.

Boundary reactions, extracellular, both ways: D-Ribose; Inosine; Citrulline; L-Methionine; L-Leucine; PAN; Mg; Cl-; Sulfate; Allantoate; Na+; Trithionate; Thiamin; Nitrate; L-Tyrosine; L-Tryptophan; L-Phenylalanine; L-Valine; Nicotinamide; BIOT; Ca2+; Folate; Fe2+; Phosphate; Mn2+; L-Proline; Co2+; Riboflavin; L-Histidine; K+; Deoxycytidine; Pyridoxol; H2O; Nitrite; Menaquinol 8; D-mannose-6-phosphate; H+; L-Alanine; L-Arginine; L-Asparagine; L-Aspartate; L-Cysteine; L-Glutamine; L-Glutamate; Glycine; L-Isoleucine; L-Lysine; L-Serine; L-Threonine; D-Glucose.

Boundary reactions, cytosol, leaves the system: Biomass.